Pathway: Folate biosynthesis - Citrobacter sp. TBCP-5362
KEGG pathway ciq00790
Organism: Citrobacter sp. TBCP-5362 (Prokaryotes > Bacteria > Enterobacteria > Citrobacter)
Projected from a reference pathway through KEGG orthologs, so not all of it need apply to this organism.
Only part of this genome's gene assignments is listed here.
Class: Metabolism > Metabolism of cofactors and vitamins

## Tetrahydrofolate biosynthesis, GTP => THF (module M00126, complete in this genome)
Step 1: GTP => Formamidopyrimidine nucleoside triphosphate. GTP + H2O <=> Formamidopyrimidine nucleoside triphosphate (R00428, EC 3.5.4.16). Catalysed by GTP cyclohydrolase IA: folE (FD428_07590).
Step 2: Formamidopyrimidine nucleoside triphosphate => 2,5-Diaminopyrimidine nucleoside triphosphate. Formamidopyrimidine nucleoside triphosphate + H2O <=> 2,5-Diaminopyrimidine nucleoside triphosphate + Formate (R05046, EC 3.5.4.16). Catalysed by GTP cyclohydrolase IA: folE.
Step 3: 2,5-Diaminopyrimidine nucleoside triphosphate <=> 2,5-Diamino-6-(5'-triphosphoryl-3',4'-trihydroxy-2'-oxopentyl)-amino-4-oxopyrimidine (R05048, EC 3.5.4.16). Catalysed by GTP cyclohydrolase IA: folE.
Step 4: 2,5-Diamino-6-(5'-triphosphoryl-3',4'-trihydroxy-2'-oxopentyl)-amino-4-oxopyrimidine => 7,8-Dihydroneopterin 3'-triphosphate. 7,8-Dihydroneopterin 3'-triphosphate + H2O <=> 2,5-Diamino-6-(5'-triphosphoryl-3',4'-trihydroxy-2'-oxopentyl)-amino-4-oxopyrimidine (R04639, EC 3.5.4.16). Catalysed by GTP cyclohydrolase IA: folE.
Step 5: 7,8-Dihydroneopterin 3'-triphosphate => Dihydroneopterin phosphate. 7,8-Dihydroneopterin 3'-triphosphate + H2O <=> Dihydroneopterin phosphate + Diphosphate (R04638, EC 3.6.1.67). Catalysed by dihydroneopterin triphosphate diphosphatase: nudB (FD428_09185).
Step 6: Dihydroneopterin phosphate => 7,8-Dihydroneopterin. Reaction R04621.
  Alternative to steps 5-6: 7,8-Dihydroneopterin 3'-triphosphate => 7,8-Dihydroneopterin. 7,8-Dihydroneopterin 3'-triphosphate + 3 H2O <=> 7,8-Dihydroneopterin + 3 Orthophosphate (R04620, EC 3.1.3.1). Catalysed by alkaline phosphatase: phoA (FD428_16390).
Step 7: 7,8-Dihydroneopterin => 6-(Hydroxymethyl)-7,8-dihydropterin. 7,8-Dihydroneopterin <=> Glycolaldehyde + 6-(Hydroxymethyl)-7,8-dihydropterin (R03504, EC 4.1.2.25). Catalysed by 7,8-dihydroneopterin aldolase/epimerase/oxygenase: folB (FD428_03215).
Step 8: 6-(Hydroxymethyl)-7,8-dihydropterin => 6-Hydroxymethyl-7,8-dihydropterin diphosphate. ATP + 6-(Hydroxymethyl)-7,8-dihydropterin <=> AMP + 6-Hydroxymethyl-7,8-dihydropterin diphosphate (R03503, EC 2.7.6.3). Catalysed by 2-amino-4-hydroxy-6-hydroxymethyldihydropteridine diphosphokinase: folK (FD428_17540).
Step 9: From the product of step 7: 6-(Hydroxymethyl)-7,8-dihydropterin => Dihydropteroate. 6-(Hydroxymethyl)-7,8-dihydropterin + 4-Aminobenzoate <=> Dihydropteroate + H2O (R03066, EC 2.5.1.15). Catalysed by dihydropteroate synthase: folP (FD428_02655).
Step 10: From the product of step 8: 6-Hydroxymethyl-7,8-dihydropterin diphosphate => Dihydropteroate. 6-Hydroxymethyl-7,8-dihydropterin diphosphate + 4-Aminobenzoate <=> Diphosphate + Dihydropteroate (R03067, EC 2.5.1.15). Catalysed by dihydropteroate synthase: folP.
Step 11: Dihydropteroate => Dihydrofolate. ATP + Dihydropteroate + L-Glutamate <=> ADP + Orthophosphate + Dihydrofolate (R02237, EC 6.3.2.12, 6.3.2.17). Catalysed by dihydrofolate synthase / folylpolyglutamate synthase: folC (FD428_06880).
Step 12: Dihydrofolate <=> Tetrahydrofolate. Tetrahydrofolate + NAD+ <=> Dihydrofolate + NADH + H+ (R00936, EC 1.5.1.3). Catalysed by dihydrofolate reductase: folA (FD428_17995); dihydromonapterin reductase / dihydrofolate reductase: folM (FD428_11525). Alternatively: Tetrahydrofolate + NADP+ <=> Dihydrofolate + NADPH + H+ (R00939, EC 1.5.1.3). Catalysed by dihydrofolate reductase: folA; dihydromonapterin reductase / dihydrofolate reductase: folM.

## PreQ1 biosynthesis, GTP => 7-Aminomethyl-7-deazaguanine (module M00988, complete in this genome)
Step 1: GTP => Formamidopyrimidine nucleoside triphosphate. Reaction R00428 (folE), as in step 1 of module M00126.
Step 2: Formamidopyrimidine nucleoside triphosphate => 2,5-Diaminopyrimidine nucleoside triphosphate. Reaction R05046 (folE), as in step 2 of module M00126.
Step 3: 2,5-Diaminopyrimidine nucleoside triphosphate => 2,5-Diamino-6-(5'-triphosphoryl-3',4'-trihydroxy-2'-oxopentyl)-amino-4-oxopyrimidine. Reaction R05048 (folE), as in step 3 of module M00126.
Step 4: 2,5-Diamino-6-(5'-triphosphoryl-3',4'-trihydroxy-2'-oxopentyl)-amino-4-oxopyrimidine => 7,8-Dihydroneopterin 3'-triphosphate. Reaction R04639 (folE), as in step 4 of module M00126.
Step 5: 7,8-Dihydroneopterin 3'-triphosphate => 6-Carboxy-5,6,7,8-tetrahydropterin. 7,8-Dihydroneopterin 3'-triphosphate + H2O <=> 6-Carboxy-5,6,7,8-tetrahydropterin + Acetaldehyde + Triphosphate (R09959, EC 4.1.2.50). Catalysed by 6-pyruvoyltetrahydropterin/6-carboxytetrahydropterin synthase: queD (FD428_04580).
Step 6: 6-Carboxy-5,6,7,8-tetrahydropterin => 7-Carboxy-7-carbaguanine. 6-Carboxy-5,6,7,8-tetrahydropterin <=> 7-Carboxy-7-carbaguanine + Ammonia (R10002, EC 4.3.99.3). Catalysed by 7-carboxy-7-deazaguanine synthase: queE (FD428_04525).
Step 7: 7-Carboxy-7-carbaguanine => 7-Cyano-7-carbaguanine. 2 ATP + Ammonia + 7-Carboxy-7-carbaguanine <=> 2 AMP + 2 Diphosphate + 7-Cyano-7-carbaguanine (R09978, EC 6.3.4.20). Catalysed by 7-cyano-7-deazaguanine synthase: queC (FD428_16060).
Step 8: 7-Cyano-7-carbaguanine => 7-Aminomethyl-7-carbaguanine. 7-Aminomethyl-7-carbaguanine + 2 NADP+ <=> 7-Cyano-7-carbaguanine + 2 NADPH + 2 H+ (R07605, EC 1.7.1.13). Catalysed by 7-cyano-7-deazaguanine reductase: queF (FD428_04435).

## Molybdenum cofactor biosynthesis, GTP => molybdenum cofactor (module M00880, partly present)
Step 1: GTP => (8S)-3',8-Cyclo-7,8-dihydroguanosine 5'-triphosphate. GTP + S-Adenosyl-L-methionine + Reduced acceptor <=> (8S)-3',8-Cyclo-7,8-dihydroguanosine 5'-triphosphate + 5'-Deoxyadenosine + L-Methionine + Acceptor (R09394, EC 4.1.99.22). Catalysed by GTP 3',8-cyclase: moaA (FD428_09735), moaA (FD428_14435).
Step 2: (8S)-3',8-Cyclo-7,8-dihydroguanosine 5'-triphosphate => Precursor Z. (8S)-3',8-Cyclo-7,8-dihydroguanosine 5'-triphosphate + H2O <=> Precursor Z + Diphosphate (R11372, EC 4.6.1.17). Catalysed by cyclic pyranopterin monophosphate synthase: moaC (FD428_14425).
Step 3: Precursor Z => Molybdopterin. Precursor Z + 2 Thiocarboxy-[sulfur-carrier protein] <=> Molybdopterin + 2 Sulfur-carrier protein (R09395, EC 2.8.1.12). Catalysed by molybdopterin synthase catalytic subunit: moaE (FD428_14415).
Step 4: Molybdopterin => Adenylated molybdopterin. ATP + Molybdopterin <=> Diphosphate + Adenylated molybdopterin (R09726, EC 2.7.7.75). Catalysed by molybdopterin adenylyltransferase: moaB (FD428_14430).
Step 5: Adenylated molybdopterin => Molybdoenzyme molybdenum cofactor. Reaction R09735.

## Further reactions
  GTP => 2,5-Diamino-6-(5-phospho-D-ribosylamino)pyrimidin-4(3H)-one. GTP + 4 H2O <=> Formate + 2,5-Diamino-6-(5-phospho-D-ribosylamino)pyrimidin-4(3H)-one + 2 Orthophosphate (R00425, EC 3.5.4.25). Catalysed by GTP cyclohydrolase II: ribA (FD428_10390).
  7,8-Dihydroneopterin 3'-triphosphate => 6-Pyruvoyltetrahydropterin. 7,8-Dihydroneopterin 3'-triphosphate <=> 6-Pyruvoyltetrahydropterin + Triphosphate (R04286, EC 4.2.3.12). Catalysed by 6-pyruvoyltetrahydropterin/6-carboxytetrahydropterin synthase: queD.
  7,8-Dihydroneopterin 3'-triphosphate <=> 7,8-Dihydromonapterin 3'-triphosphate (R11082, EC 5.1.99.7). Catalysed by D-erythro-7,8-dihydroneopterin triphosphate epimerase: folX (FD428_06940).
  7,8-Dihydroneopterin => 7,8-Dihydroxanthopterin. 7,8-Dihydroneopterin + Oxygen <=> 7,8-Dihydroxanthopterin + Formate + Glycolaldehyde (R11037, EC 1.13.11.81). Catalysed by 7,8-dihydroneopterin aldolase/epimerase/oxygenase: folB.
  7,8-Dihydroneopterin <=> 7,8-Dihydromonapterin (R11073, EC 5.1.99.8). Catalysed by 7,8-dihydroneopterin aldolase/epimerase/oxygenase: folB.
  7,8-Dihydromonapterin => 5,6,7,8-Tetrahydromonapterin. 5,6,7,8-Tetrahydromonapterin + NADP+ <=> 7,8-Dihydromonapterin + NADPH + H+ (R11019, EC 1.5.1.50). Catalysed by dihydromonapterin reductase / dihydrofolate reductase: folM.
  Dihydrofolate <=> Folate. Dihydrofolate + NAD+ <=> Folate + NADH + H+ (R02235, EC 1.5.1.3). Catalysed by dihydrofolate reductase: folA.
  Folate => Tetrahydrofolate. Tetrahydrofolate + 2 NAD+ <=> Folate + 2 NADH + 2 H+ (R00937, EC 1.5.1.3). Catalysed by dihydrofolate reductase: folA.
  Tetrahydrofolate <=> THF-L-glutamate. ATP + Tetrahydrofolate + L-Glutamate <=> ADP + Orthophosphate + THF-L-glutamate (R00942, EC 6.3.2.17). Catalysed by dihydrofolate synthase / folylpolyglutamate synthase: folC.
  Folate => Tetrahydrofolate. Tetrahydrofolate + 2 NADP+ <=> Folate + 2 NADPH + 2 H+ (R00940, EC 1.5.1.3). Catalysed by dihydrofolate reductase: folA.
  Dihydrofolate <=> Folate. Dihydrofolate + NADP+ <=> Folate + NADPH + H+ (R02236, EC 1.5.1.3). Catalysed by dihydrofolate reductase: folA.
  7,8-Dihydrobiopterin => Tetrahydrobiopterin. Tetrahydrobiopterin + NADP+ <=> 7,8-Dihydrobiopterin + NADPH + H+ (R11765, EC 1.5.1.3). Catalysed by dihydrofolate reductase: folA.
  Molybdoenzyme molybdenum cofactor => Guanylyl molybdenum cofactor. Molybdoenzyme molybdenum cofactor + GTP <=> Guanylyl molybdenum cofactor + Diphosphate (R11581, EC 2.7.7.77). Catalysed by molybdenum cofactor guanylyltransferase: mobA (FD428_21020).
  Chorismate => 4-Amino-4-deoxychorismate. Chorismate + L-Glutamine <=> 4-Amino-4-deoxychorismate + L-Glutamate (R01716, EC 2.6.1.85). Catalysed by para-aminobenzoate synthetase component II: pabA (FD428_01775); para-aminobenzoate synthetase component I: pabB (FD428_09475).
  4-Amino-4-deoxychorismate => 4-Aminobenzoate. 4-Amino-4-deoxychorismate <=> 4-Aminobenzoate + Pyruvate (R05553, EC 4.1.3.38). Catalysed by 4-amino-4-deoxychorismate lyase: pabC (FD428_12660).
  THF-polyglutamate <=> THF-polyglutamate. ATP + THF-polyglutamate(n) + L-Glutamate <=> ADP + Orthophosphate + THF-polyglutamate(n+1) (R04241, EC 6.3.2.17). Catalysed by dihydrofolate synthase / folylpolyglutamate synthase: folC.

## Modules complete in this genome
  Tetrahydrofolate biosynthesis, GTP => THF (M00126)
  PreQ1 biosynthesis, GTP => 7-Aminomethyl-7-deazaguanine (M00988)
